One subsystem of Gut microbiome atlas model msp_0801, a genome-scale metabolic model of Sutterella parvirubra (metagenomic species pangenome msp_0801): 15 reactions.
The model file names no subsystems; reactions are grouped by the subsystem or pathway that their identifiers have in BiGG, VMH, KEGG or MetaCyc, so a group may be only a fragment of its pathway.

1. ATP:L-aspartate 4-phosphotransferase, EC 2.7.2.4
   ATP + L-Aspartate + H+ <-> ADP + 4-Phospho-L-aspartate  (cytosol)

2. L-Aspartate-4-semialdehyde:NADP+ oxidoreductase (phosphorylating), EC 1.2.1.11
   NADP + Phosphate + L-Aspartate4-semialdehyde <-> NADPH + 4-Phospho-L-aspartate  (cytosol)

3. L-O-Phosphoserine phosphohydrolase, EC 3.1.3.3
   H2O + phosphoserine -> Phosphate + L-Serine + H+  (cytosol)

4. L-serine ammonia-lyase, EC 4.2.1.13, 4.3.1.15, 4.3.1.17, 4.3.1.19
   L-Serine -> NH3 + Pyruvate  (cytosol)

5. L-Serine:glyoxylate aminotransferase, EC 2.6.1.45
   Glyoxalate + L-Serine <-> Glycine + Hydroxypyruvate  (cytosol)

6. L-Threonine acetaldehyde-lyase, EC 4.1.2.5
   Glycine + Acetaldehyde -> L-Threonine  (cytosol)

7. 5,10-Methylenetetrahydrofolate:glycine hydroxymethyltransferase, EC 2.1.2.1
   H2O + Glycine + 5-10-Methylenetetrahydrofolate <-> L-Serine + Tetrahydrofolate  (cytosol)

8. L-Serine hydro-lyase (adding indoleglycerol-phosphate), EC 4.2.1.20
   L-Serine + Indoleglycerol phosphate -> H2O + L-Tryptophan + Glyceraldehyde3-phosphate  (cytosol)

9. CDPdiacylglycerol:L-serine 3-O-phosphatidyltransferase, EC 2.7.8.8
   L-Serine + CDP-diacylglycerol -> CMP + H+ + ps_BS  (cytosol)

10. D-Glycerate:NADP+ 2-oxidoreductase, EC 1.1.1.26, 1.1.1.29, 1.1.1.81
   NADH + H+ + Hydroxypyruvate -> NAD + Glycerate  (cytosol)

11. L-Cystathionine Lysteine-lyase (deaminating), EC 4.4.1.1
   H2O + Cystathionine <-> NH3 + L-Cysteine + 2-Oxobutyrate  (cytosol)

12. L-Threonine:NAD+ oxidoreductase, EC 1.1.1.103
   NADH + H+ + L-2-Amino-acetoacetate -> NAD + L-Threonine  (cytosol)

13. O-Phospho-L-homoserine phospho-lyase (adding water), EC 4.2.3.1, 4.2.99.2
   H2O + O-Phospho-L-homoserine -> Phosphate + H+ + L-Threonine  (cytosol)

14. 3-Phosphoserine:2-oxoglutarate aminotransferase, EC 2.6.1.52
   2-Oxoglutarate + phosphoserine <-> L-Glutamate + 3-Phosphonooxypyruvate  (cytosol)

15. L-Allothreonine acetaldehyde-lyase, EC 4.1.2.5
   L-Allothreonine -> Glycine + Acetaldehyde  (cytosol)

Subsystem: Glycine, serine and threonine metabolism